Arginine and proline metabolism in Fusicatenibacter saccharivorans 2789STDY5608849
Subsystem of EMBL GEMs Fusicatenibacter saccharivorans 2789STDY5608849, a genome-scale metabolic model of Fusicatenibacter saccharivorans 2789STDY5608849. It holds 23 reactions and 18 genes.
The model file names no subsystems; reactions are grouped by the subsystem or pathway that their identifiers have in BiGG, VMH, KEGG or MetaCyc, so a group may be only a fragment of its pathway.

reaction | equation | compartment | EC | gene rule | PMID
Acetylornithine deacetylase | N2-Acetyl-L-ornithine + H2O => Acetate + Ornithine | cytosol | 3.5.1.16 | WP_082424929.1 | -
Ornithine carbamoyltransferase | Carbamoyl phosphate + Ornithine <=> L-Citrulline + H+ + Phosphate | cytosol | 2.1.3.3 | argF | -
Argininosuccinate synthase | L-Aspartate + ATP + L-Citrulline => AMP + N(omega)-(L-Arginino)succinate + H+ + Diphosphate | cytosol | 6.3.4.5 | WP_055227356.1 | -
Argininosuccinate lyase | N(omega)-(L-Arginino)succinate <=> L-Arginine + Fumarate | cytosol | 4.3.2.1 | WP_055228597.1 | -
Arginine decarboxylase | L-Arginine + H+ => Agmatine + CO2 | cytosol | 4.1.1.19 | WP_082424865.1 | -
Agmatinase | Agmatine + H2O => Putrescine + Urea | cytosol | 3.5.3.11 | - | -
Spermidine synthase | S-Adenosylmethioninamine + Putrescine => 5-Methylthioadenosine + H+ + Spermidine | cytosol | 2.5.1.16 | WP_055227879.1 | -
Methylthioadenosine nucleosidase | 5-Methylthioadenosine + H2O => 5-Methylthio-D-ribose + Adenine | cytosol | 3.2.2.9 | PGS38_RS15105 | -
Ornithine Decarboxylase | H+ + Ornithine => CO2 + Putrescine | cytosol | 4.1.1.17 | WP_082424865.1 | -
Ornithine transaminase | 2-Oxoglutarate + Ornithine => L-Glutamate + L-Glutamate 5-semialdehyde | cytosol | 2.6.1.13 | PGS38_RS07160 | -
L-glutamate 5-semialdehyde dehydratase (spontaneous) | L-Glutamate 5-semialdehyde => 1-Pyrroline-5-carboxylate + H+ + H2O | cytosol | - | none (spontaneous) | -
Pyrroline-5-carboxylate reductase | 1-Pyrroline-5-carboxylate + 2 H+ + Nicotinamide adenine dinucleotide phosphate - reduced => Nicotinamide adenine dinucleotide phosphate + L-Proline | cytosol | 1.5.1.2 | WP_022461345.1 | -
Pyrroline-5-carboxylate reductase(nadh) | 1-Pyrroline-5-carboxylate + 2 H+ + Nicotinamide adenine dinucleotide - reduced => Nicotinamide adenine dinucleotide + L-Proline | cytosol | 1.5.99.8 | WP_022461345.1 | -
N-acetylglutamate synthase | Acetyl-CoA + L-Glutamate => N-Acetyl-L-glutamate + Coenzyme A + H+ | cytosol | 2.3.1.1 | WP_055227354.1 | -
Acetylglutamate kinase | N-Acetyl-L-glutamate + ATP => N-Acetyl-L-glutamyl 5-phosphate + ADP | cytosol | 2.7.2.8 | WP_055227352.1 | -
N-acetyl-g-glutamyl-phosphate reductase | N-Acetyl-L-glutamate 5-semialdehyde + Nicotinamide adenine dinucleotide phosphate + Phosphate <=> N-Acetyl-L-glutamyl 5-phosphate + H+ + Nicotinamide adenine dinucleotide phosphate - reduced | cytosol | 1.2.1.38 | argC | -
Acetylornithine transaminase | N2-Acetyl-L-ornithine + 2-Oxoglutarate <=> N-Acetyl-L-glutamate 5-semialdehyde + L-Glutamate | cytosol | 2.6.1.11 | PGS38_RS07160 or WP_055228042.1 | -
N-acetylornithine deacetylase | N-Acetyl-L-glutamate 5-semialdehyde + H2O => Acetate + L-Glutamate 5-semialdehyde | cytosol | - | WP_082424929.1 | -
Glutamate 5-kinase | ATP + L-Glutamate => ADP + L-Glutamate 5-phosphate | cytosol | 2.7.2.11 | WP_055219977.1 | -
Glutamate-5-semialdehyde dehydrogenase | L-Glutamate 5-phosphate + H+ + Nicotinamide adenine dinucleotide phosphate - reduced => L-Glutamate 5-semialdehyde + Nicotinamide adenine dinucleotide phosphate + Phosphate | cytosol | 1.2.1.41 | WP_055228182.1 | -
Adenosylmethionine decarboxylase | S-Adenosyl-L-methionine + H+ => S-Adenosylmethioninamine + CO2 | cytosol | 4.1.1.50 | - | -
Aminopeptidase (pro-gly) | H2O + L-Prolinylglycine => Glycine + L-Proline | cytosol | - | WP_082424862.1 | -
Carbamoyl-phosphate synthase (glutamine-hydrolysing) | 2 ATP + L-Glutamine + H2O + Bicarbonate => 2 ADP + Carbamoyl phosphate + L-Glutamate + 2 H+ + Phosphate | cytosol | 6.3.5.5 | WP_055227684.1 or (WP_055227547.1 and WP_055227684.1) | -

Genes: WP_055227352.1, WP_055227354.1, WP_082424929.1, PGS38_RS07160, WP_055228042.1, argC, WP_082424862.1, WP_082424865.1, WP_055228597.1, WP_055227356.1, WP_055227684.1, WP_055227547.1, WP_055228182.1, WP_055219977.1, PGS38_RS15105, argF, WP_022461345.1, WP_055227879.1